Bifidobacterium longum infantis ATCC 15697 (SysBioengLab/iLR578): Cholesterol metabolism
Organism: Bifidobacterium longum subsp. infantis
3 reactions and 1 gene.

1. Dimethylallyltranstransferase (DMATT), EC 2.5.1.1
   Dimethylallyl diphosphate + Isopentenyl diphosphate → Geranyl diphosphate + Diphosphate  (cytosol)
   KEGG R01658

2. Geranyltranstransferase (GRTT), EC 2.5.1.10
   Geranyl diphosphate + Isopentenyl diphosphate → Farnesyl diphosphate + Diphosphate  (cytosol)
   KEGG R02003

3. Farnesyltranstransferase (Trans, Trans, Cis-Geranylgeranyl Diphosphate-Generating) (FT), EC 2.5.1.-
   Farnesyl diphosphate + Isopentenyl diphosphate → Diphosphate + trans,trans,cis-Geranylgeranyl diphosphate  (cytosol)
   Genes: Blon_0783